Alanine and aspartate metabolism in Streptococcus mutans TCI 228
Subsystem of AGORA2 Streptococcus mutans TCI 228, a genome-scale metabolic model of Streptococcus mutans TCI 228, version 2.01. It holds 8 reactions and 13 genes.

1. Alanine Racemase (ALAR), EC 5.1.1.1
   L-alanine <-> D-alanine  (cytosol)
   Genes: KAG_RS0107965 or WP_019318946.1
   Rhea 20252; KEGG R00401; MetaNetX MNXR95693

2. D-alanine--D-alanine ligase (EC 6.3.2.4) (ALAALA)
   2 D-alanine + ATP -> ADP + D-Alanyl-D-alanine + H+ + phosphate  (cytosol)
   MetaNetX MNXR614

3. N-Acetyl-L-Aspartate Amidohydrolase (NACASPAH), EC 3.5.1.15
   N-acetyl-L-aspartate(2-) + H2O -> Acetate + L-aspartate  (cytosol)
   Genes: KAG_RS0107920
   MetaNetX MNXR101806

4. Argininosuccinate Synthase (ARGSS), EC 6.3.4.5
   L-aspartate + ATP + L-citrulline -> AMP + N(omega)-(L-Arginino)succinate + H+ + Diphosphate  (cytosol)
   Genes: KAG_RS0101390 or WP_002271220.1
   Rhea 10935; KEGG R01954; MetaNetX MNXR95949

5. Argininosuccinate Lyase (ARGSL), EC 4.3.2.1
   N(omega)-(L-Arginino)succinate <-> L-arginine + Fumarate  (cytosol)
   Genes: WP_002262512.1 or KAG_RS0101395
   Rhea 24023; KEGG R01086; MetaNetX MNXR95948

6. Asparagine Synthase (Glutamine-Hydrolysing) (ASNS1), EC 6.3.5.4
   L-aspartate + ATP + L-glutamine + H2O -> AMP + L-asparagine + L-glutamate + H+ + Diphosphate  (cytosol)
   Rhea 12231; KEGG R00578; MetaNetX MNXR96059

7. L-Asparagine Amidohydrolase / Cyanoamino Acid Metabolism / Nitrogen Metabolism Ec:3.5.1.1 Ec:3.5.1.38 (r0127)
   L-asparagine + H2O -> L-aspartate + Ammonium  (cytosol)
   Genes: WP_019318945.1 or KAG_RS0107950
   MetaNetX MNXR81754

8. Aspartate Transaminase (ASPTA), EC 2.6.1.1
   2-Oxoglutarate + L-aspartate <-> L-glutamate + Oxaloacetate  (cytosol)
   Genes: KAG_RS0103545 or KAG_RS0102800 or KAG_RS0105770 or WP_019318875.1
   Rhea 21827; KEGG R00355; MetaNetX MNXR96079

Genes: KAG_RS0107965, WP_019318946.1, WP_002262512.1, KAG_RS0101395, KAG_RS0101390, WP_002271220.1, KAG_RS0103545, KAG_RS0102800, KAG_RS0105770, WP_019318875.1, KAG_RS0107920, WP_019318945.1, KAG_RS0107950